# Phosphatidylcholine Biosynthesis PC(14:0/14:0) (SMP0069979, PW070993)

Organism: Mus musculus
Category: Metabolite Pathway / Metabolic

## Summary
Phosphatidylcholines (PC) are a class of phospholipids that incorporate a phosphocholine headgroup into a diacylglycerol backbone. They are the most abundant phospholipid in eukaryotic cell membranes and has both structural and signalling roles. In eukaryotes, there exist two phosphatidylcholine biosynthesis pathways: the Kennedy pathway and the methylation pathway. The Kennedy pathway begins with the direct phosphorylation of free choline into phosphocholine followed by conversion into CDP-choline and subsequently phosphatidylcholine. It is the major synthesis route in animals. The methylation pathway involves the 3 successive methylations of phosphatidylethanolamine to form phosphatidylcholine. The first reaction of the Kennedy pathway involves the cytosol-localized enzyme choline/ethanolamine kinase catalyzing the conversion of choline into phosphocholine. Second, choline-phosphate cytidylyltransferase, localized to the endoplasmic reticulum membrane, catalyzes the conversion of phosphocholine to CDP-choline. Last, choline/ethanolaminephosphotransferase catalyzes phosphatidylcholine biosynthesis from CDP-choline. It requires either magnesium or manganese ions as cofactors. A parallel Kennedy pathway forms phosphatidylethanolamine from ethanolamine - the only difference being a different enzyme, ethanolamine-phosphate cytidylyltransferase, catalyzing the second step. Phosphatidylethanolamine is also synthesized from phosphatidylserine in the mitochondrial membrane by phosphatidylserine decarboxylase. Phosphatidylethanolamine funnels into the methylation pathway in which phosphatidylethanolamine N-methyltransferase (PEMT) then catalyzes three sequential N-methylation steps to convert phosphatidylethanolamine to phosphatidylcholine. PEMT uses S-adenosyl-L-methionine as a methyl donor.

## Reactions
1. PS(14:0/14:0) => Carbon dioxide + PE(14:0/14:0); enzyme: Phosphatidylserine decarboxylase proenzyme, mitochondrial (Pisd)
2. Transport: PE(14:0/14:0) [Endoplasmic Reticulum Membrane] => PE(14:0/14:0) [Mitochondrial membrane]
3. Transport: PE(14:0/14:0) [Mitochondrial Inner Membrane] => PE(14:0/14:0) [Mitochondrial membrane]
4. PE(14:0/14:0) + S-Adenosylmethionine => S-Adenosylhomocysteine + PE-NMe(14:0/14:0); enzyme: Phosphatidylethanolamine N-methyltransferase (Pemt)
5. S-Adenosylmethionine + PE-NMe(14:0/14:0) => S-Adenosylhomocysteine + PE-NMe2(14:0/14:0); enzyme: Phosphatidylethanolamine N-methyltransferase (Pemt); EC 2.1.1.71
6. PE-NMe2(14:0/14:0) + S-Adenosylmethionine => S-Adenosylhomocysteine + PC(14:0/14:0); enzyme: Phosphatidylethanolamine N-methyltransferase (Pemt); EC 2.1.1.71
7. Transport: PC(14:0/14:0) [Endoplasmic Reticulum Membrane] => PC(14:0/14:0) [Mitochondrial membrane]
8. Ethanolamine + Adenosine triphosphate => Adenosine diphosphate + Hydrogen Ion + O-Phosphoethanolamine; enzyme: Choline kinase alpha (Chka); EC 2.7.1.82
9. Cytidine triphosphate + O-Phosphoethanolamine => CDP-Ethanolamine + Pyrophosphate; enzyme: Ethanolamine-phosphate cytidylyltransferase (Pcyt2); EC 2.7.7.14
10. DG(14:0/14:0/0:0) + CDP-Ethanolamine => Cytidine monophosphate + PE(14:0/14:0); enzyme: Choline/ethanolaminephosphotransferase 1 (Cept1)
11. Choline + Adenosine triphosphate => Adenosine diphosphate + Phosphorylcholine; enzyme: Choline kinase alpha (Chka)
12. Cytidine triphosphate + Phosphorylcholine => CDP-Choline + Pyrophosphate; enzyme: Choline-phosphate cytidylyltransferase A (Pcyt1a); EC 2.7.7.15
13. DG(14:0/14:0/0:0) + CDP-Choline => Cytidine monophosphate + PC(14:0/14:0) + Hydrogen Ion; enzyme: Choline/ethanolaminephosphotransferase 1 (Cept1)

## Proteins
Choline-phosphate cytidylyltransferase A (Pcyt1a, P49586); Ethanolamine-phosphate cytidylyltransferase (Pcyt2, Q922E4); Choline kinase alpha (Chka, O54804); Choline/ethanolaminephosphotransferase 1 (Cept1, Q8BGS7); Phosphatidylethanolamine N-methyltransferase (Pemt, Q61907); Phosphatidylserine decarboxylase proenzyme, mitochondrial (Pisd, Q8BSF4)

## Metabolites
Adenosine diphosphate; Adenosine triphosphate; CDP-Choline; CDP-Ethanolamine; Carbon dioxide; Choline; Cytidine monophosphate; Cytidine triphosphate; DG(14:0/14:0/0:0); Ethanolamine; Hydrogen Ion; O-Phosphoethanolamine; PC(14:0/14:0); PE(14:0/14:0); PE-NMe(14:0/14:0); PE-NMe2(14:0/14:0); PS(14:0/14:0); Phosphorylcholine; Pyrophosphate; S-Adenosylhomocysteine; S-Adenosylmethionine

## References
PMID 15489334, PMID 21183079, PMID 19468303, PMID 15161093, PMID 12693553